Fatty acid metabolism - Aquicella lusitana
KEGG pathway alg01212
Organism: Aquicella lusitana (Prokaryotes > Bacteria > other Gammaproteobacteria > Aquicella)
Derived from the reference map by orthology, which does not show that the pathway is active here.
Class: Pathway map

Fatty acid biosynthesis, elongation (module M00083, complete in this genome)
1. Acetyl-[acyl-carrier protein] + Malonyl-[acyl-carrier protein] => Acetoacetyl-[acp]. Acetyl-[acyl-carrier protein] + Malonyl-[acyl-carrier protein] <=> Acetoacetyl-[acp] + CO2 + Acyl-carrier protein (R04355, EC 2.3.1.179). Catalysed by 3-oxoacyl-[acyl-carrier-protein] synthase II: fabF (AQULUS_11280).
2. Acetoacetyl-[acp] => (3R)-3-Hydroxybutanoyl-[acyl-carrier protein]. (3R)-3-Hydroxybutanoyl-[acyl-carrier protein] + NADP+ <=> Acetoacetyl-[acp] + NADPH + H+ (R04533, EC 1.1.1.100). Catalysed by 3-oxoacyl-[acyl-carrier protein] reductase: fabG_1 (AQULUS_11300), fabG_2 (AQULUS_13310).
3. (3R)-3-Hydroxybutanoyl-[acyl-carrier protein] => But-2-enoyl-[acyl-carrier protein]. (3R)-3-Hydroxybutanoyl-[acyl-carrier protein] <=> But-2-enoyl-[acyl-carrier protein] + H2O (R04428, EC 4.2.1.59). Catalysed by 3-hydroxyacyl-[acyl-carrier-protein] dehydratase: fabZ (AQULUS_14540).
4. But-2-enoyl-[acyl-carrier protein] => Butyryl-[acp]. Butyryl-[acp] + NAD+ <=> But-2-enoyl-[acyl-carrier protein] + NADH + H+ (R04429, EC 1.3.1.9). Catalysed by enoyl-[acyl-carrier protein] reductase / trans-2-enoyl-CoA reductase (NAD+): AQULUS_02020.
5. Butyryl-[acp] + Malonyl-[acyl-carrier protein] => 3-Oxohexanoyl-[acp]. Butyryl-[acp] + Malonyl-[acyl-carrier protein] <=> 3-Oxohexanoyl-[acp] + CO2 + Acyl-carrier protein (R04952, EC 2.3.1.179). Catalysed by 3-oxoacyl-[acyl-carrier-protein] synthase II: fabF.
6. 3-Oxohexanoyl-[acp] => (3R)-3-Hydroxyhexanoyl-[acyl-carrier protein]. (3R)-3-Hydroxyhexanoyl-[acyl-carrier protein] + NADP+ <=> 3-Oxohexanoyl-[acp] + NADPH + H+ (R04953, EC 1.1.1.100). Catalysed by 3-oxoacyl-[acyl-carrier protein] reductase: fabG_1, fabG_2.
7. (3R)-3-Hydroxyhexanoyl-[acyl-carrier protein] => trans-Hex-2-enoyl-[acp]. (3R)-3-Hydroxyhexanoyl-[acyl-carrier protein] <=> trans-Hex-2-enoyl-[acp] + H2O (R04954, EC 4.2.1.59). Catalysed by 3-hydroxyacyl-[acyl-carrier-protein] dehydratase: fabZ.
8. trans-Hex-2-enoyl-[acp] => Hexanoyl-[acp]. Hexanoyl-[acp] + NAD+ <=> trans-Hex-2-enoyl-[acp] + NADH + H+ (R04955, EC 1.3.1.9). Catalysed by enoyl-[acyl-carrier protein] reductase / trans-2-enoyl-CoA reductase (NAD+): AQULUS_02020.
9. Hexanoyl-[acp] + Malonyl-[acyl-carrier protein] => 3-Oxooctanoyl-[acp]. Hexanoyl-[acp] + Malonyl-[acyl-carrier protein] <=> 3-Oxooctanoyl-[acp] + CO2 + Acyl-carrier protein (R04957, EC 2.3.1.179). Catalysed by 3-oxoacyl-[acyl-carrier-protein] synthase II: fabF.
10. 3-Oxooctanoyl-[acp] => (3R)-3-Hydroxyoctanoyl-[acyl-carrier protein]. (3R)-3-Hydroxyoctanoyl-[acyl-carrier protein] + NADP+ <=> 3-Oxooctanoyl-[acp] + NADPH + H+ (R04536, EC 1.1.1.100). Catalysed by 3-oxoacyl-[acyl-carrier protein] reductase: fabG_1, fabG_2.
11. (3R)-3-Hydroxyoctanoyl-[acyl-carrier protein] => trans-Oct-2-enoyl-[acp]. (3R)-3-Hydroxyoctanoyl-[acyl-carrier protein] <=> trans-Oct-2-enoyl-[acp] + H2O (R04537, EC 4.2.1.59). Catalysed by 3-hydroxyacyl-[acyl-carrier-protein] dehydratase: fabZ.
12. trans-Oct-2-enoyl-[acp] => Octanoyl-[acp]. Octanoyl-[acp] + NAD+ <=> trans-Oct-2-enoyl-[acp] + NADH + H+ (R04958, EC 1.3.1.9). Catalysed by enoyl-[acyl-carrier protein] reductase / trans-2-enoyl-CoA reductase (NAD+): AQULUS_02020.
13. Octanoyl-[acp] + Malonyl-[acyl-carrier protein] => 3-Oxodecanoyl-[acp]. Octanoyl-[acp] + Malonyl-[acyl-carrier protein] <=> 3-Oxodecanoyl-[acp] + CO2 + Acyl-carrier protein (R04960, EC 2.3.1.179). Catalysed by 3-oxoacyl-[acyl-carrier-protein] synthase II: fabF.
14. 3-Oxodecanoyl-[acp] => (3R)-3-Hydroxydecanoyl-[acyl-carrier protein]. (3R)-3-Hydroxydecanoyl-[acyl-carrier protein] + NADP+ <=> 3-Oxodecanoyl-[acp] + NADPH (R04534, EC 1.1.1.100). Catalysed by 3-oxoacyl-[acyl-carrier protein] reductase: fabG_1, fabG_2.
15. (3R)-3-Hydroxydecanoyl-[acyl-carrier protein] => trans-Dec-2-enoyl-[acp]. (3R)-3-Hydroxydecanoyl-[acyl-carrier protein] <=> trans-Dec-2-enoyl-[acp] + H2O (R04535, EC 4.2.1.59). Catalysed by 3-hydroxyacyl-[acyl-carrier-protein] dehydratase: fabZ.
16. trans-Dec-2-enoyl-[acp] => Decanoyl-[acp]. Decanoyl-[acp] + NAD+ <=> trans-Dec-2-enoyl-[acp] + NADH + H+ (R04961, EC 1.3.1.9). Catalysed by enoyl-[acyl-carrier protein] reductase / trans-2-enoyl-CoA reductase (NAD+): AQULUS_02020.
17. Decanoyl-[acp] + Malonyl-[acyl-carrier protein] => 3-Oxododecanoyl-[acp]. Decanoyl-[acp] + Malonyl-[acyl-carrier protein] <=> 3-Oxododecanoyl-[acp] + CO2 + Acyl-carrier protein (R04963, EC 2.3.1.179). Catalysed by 3-oxoacyl-[acyl-carrier-protein] synthase II: fabF.
18. 3-Oxododecanoyl-[acp] => (3R)-3-Hydroxydodecanoyl-[acyl-carrier protein]. (3R)-3-Hydroxydodecanoyl-[acyl-carrier protein] + NADP+ <=> 3-Oxododecanoyl-[acp] + NADPH + H+ (R04964, EC 1.1.1.100). Catalysed by 3-oxoacyl-[acyl-carrier protein] reductase: fabG_1, fabG_2.
19. (3R)-3-Hydroxydodecanoyl-[acyl-carrier protein] => trans-Dodec-2-enoyl-[acp]. (3R)-3-Hydroxydodecanoyl-[acyl-carrier protein] <=> trans-Dodec-2-enoyl-[acp] + H2O (R04965, EC 4.2.1.59). Catalysed by 3-hydroxyacyl-[acyl-carrier-protein] dehydratase: fabZ.
20. trans-Dodec-2-enoyl-[acp] => Dodecanoyl-[acyl-carrier protein]. Dodecanoyl-[acyl-carrier protein] + NAD+ <=> trans-Dodec-2-enoyl-[acp] + NADH + H+ (R04724, EC 1.3.1.9). Catalysed by enoyl-[acyl-carrier protein] reductase / trans-2-enoyl-CoA reductase (NAD+): AQULUS_02020.
21. Dodecanoyl-[acyl-carrier protein] + Malonyl-[acyl-carrier protein] => 3-Oxotetradecanoyl-[acp]. Dodecanoyl-[acyl-carrier protein] + Malonyl-[acyl-carrier protein] <=> 3-Oxotetradecanoyl-[acp] + CO2 + Acyl-carrier protein (R04726, EC 2.3.1.179). Catalysed by 3-oxoacyl-[acyl-carrier-protein] synthase II: fabF.
22. 3-Oxotetradecanoyl-[acp] => (3R)-3-Hydroxytetradecanoyl-[acyl-carrier protein]. (3R)-3-Hydroxytetradecanoyl-[acyl-carrier protein] + NADP+ <=> 3-Oxotetradecanoyl-[acp] + NADPH + H+ (R04566, EC 1.1.1.100). Catalysed by 3-oxoacyl-[acyl-carrier protein] reductase: fabG_1, fabG_2.
23. (3R)-3-Hydroxytetradecanoyl-[acyl-carrier protein] => trans-Tetradec-2-enoyl-[acp]. (3R)-3-Hydroxytetradecanoyl-[acyl-carrier protein] <=> trans-Tetradec-2-enoyl-[acp] + H2O (R04568, EC 4.2.1.59). Catalysed by 3-hydroxyacyl-[acyl-carrier-protein] dehydratase: fabZ.
24. trans-Tetradec-2-enoyl-[acp] => Tetradecanoyl-[acp]. Tetradecanoyl-[acp] + NAD+ <=> trans-Tetradec-2-enoyl-[acp] + NADH + H+ (R04966, EC 1.3.1.9). Catalysed by enoyl-[acyl-carrier protein] reductase / trans-2-enoyl-CoA reductase (NAD+): AQULUS_02020.
25. Tetradecanoyl-[acp] + Malonyl-[acyl-carrier protein] => 3-Oxohexadecanoyl-[acp]. Tetradecanoyl-[acp] + Malonyl-[acyl-carrier protein] <=> 3-Oxohexadecanoyl-[acp] + CO2 + Acyl-carrier protein (R04968, EC 2.3.1.179). Catalysed by 3-oxoacyl-[acyl-carrier-protein] synthase II: fabF.
26. 3-Oxohexadecanoyl-[acp] => (3R)-3-Hydroxypalmitoyl-[acyl-carrier protein]. (3R)-3-Hydroxypalmitoyl-[acyl-carrier protein] + NADP+ <=> 3-Oxohexadecanoyl-[acp] + NADPH + H+ (R04543, EC 1.1.1.100). Catalysed by 3-oxoacyl-[acyl-carrier protein] reductase: fabG_1, fabG_2.
27. (3R)-3-Hydroxypalmitoyl-[acyl-carrier protein] => trans-Hexadec-2-enoyl-[acp]. (3R)-3-Hydroxypalmitoyl-[acyl-carrier protein] <=> trans-Hexadec-2-enoyl-[acp] + H2O (R04544, EC 4.2.1.59). Catalysed by 3-hydroxyacyl-[acyl-carrier-protein] dehydratase: fabZ.
28. trans-Hexadec-2-enoyl-[acp] => Hexadecanoyl-[acp]. Hexadecanoyl-[acp] + NAD+ <=> trans-Hexadec-2-enoyl-[acp] + NADH + H+ (R04969, EC 1.3.1.9). Catalysed by enoyl-[acyl-carrier protein] reductase / trans-2-enoyl-CoA reductase (NAD+): AQULUS_02020.

Fatty acid biosynthesis, initiation (module M00082, complete in this genome)
1. Acetyl-CoA => Malonyl-CoA. ATP + Acetyl-CoA + HCO3- <=> ADP + Orthophosphate + Malonyl-CoA (R00742, EC 6.4.1.2). Catalysed by acetyl-CoA carboxylase, biotin carboxylase subunit: accC (AQULUS_17550); acetyl-CoA carboxylase carboxyl transferase subunit alpha: accA (AQULUS_12200); acetyl-CoA carboxylase carboxyl transferase subunit beta: accD (AQULUS_10650); acetyl-CoA carboxylase biotin carboxyl carrier protein: accB (AQULUS_17540).
2. Malonyl-CoA => Malonyl-[acyl-carrier protein]. Malonyl-CoA + Acyl-carrier protein <=> CoA + Malonyl-[acyl-carrier protein] (R01626, EC 2.3.1.39). Catalysed by [acyl-carrier-protein] S-malonyltransferase: fabD (AQULUS_11310).
3. From the substrate of step 1: Acetyl-CoA => Acetyl-[acyl-carrier protein]. Reaction R01624. No gene is listed for this step.
4. Acetyl-[acyl-carrier protein] + Malonyl-[acyl-carrier protein] => Acetoacetyl-[acp]. Reaction R04355 (fabF), as in step 1 of module M00083.
- Alternative to steps 3-4: Acetyl-CoA + Malonyl-[acyl-carrier protein] => Acetoacetyl-[acp]. Acetyl-CoA + Malonyl-[acyl-carrier protein] <=> Acetoacetyl-[acp] + CoA + CO2 (R10707, EC 2.3.1.180). Catalysed by 3-oxoacyl-[acyl-carrier-protein] synthase III: fabH (AQULUS_11320).

beta-Oxidation (module M00087, partly present)
1. Palmitoyl-CoA => trans-Hexadec-2-enoyl-CoA. Palmitoyl-CoA + FAD <=> trans-Hexadec-2-enoyl-CoA + FADH2 (R01279, EC 1.3.99.-). Catalysed by acyl-CoA dehydrogenase: fadE_1 (AQULUS_10920), fadE_2 (AQULUS_10980).
2. trans-Hexadec-2-enoyl-CoA <=> (S)-3-Hydroxyhexadecanoyl-CoA. (S)-3-Hydroxyhexadecanoyl-CoA <=> trans-Hexadec-2-enoyl-CoA + H2O (R04738, EC 4.2.1.17). Catalysed by 3-hydroxyacyl-CoA dehydrogenase / enoyl-CoA hydratase / 3-hydroxybutyryl-CoA epimerase: fadJ (AQULUS_10900).
3. (S)-3-Hydroxyhexadecanoyl-CoA <=> 3-Oxopalmitoyl-CoA. (S)-3-Hydroxyhexadecanoyl-CoA + NAD+ <=> 3-Oxopalmitoyl-CoA + NADH + H+ (R04737, EC 1.1.1.35). Catalysed by 3-hydroxyacyl-CoA dehydrogenase / enoyl-CoA hydratase / 3-hydroxybutyryl-CoA epimerase: fadJ.
4. 3-Oxopalmitoyl-CoA <=> Tetradecanoyl-CoA + Acetyl-CoA. Reaction R03991. No gene is listed for this step.
5. Tetradecanoyl-CoA => trans-Tetradec-2-enoyl-CoA. Tetradecanoyl-CoA + FAD <=> trans-Tetradec-2-enoyl-CoA + FADH2 (R03990, EC 1.3.99.-). Catalysed by acyl-CoA dehydrogenase: fadE_1, fadE_2.
6. trans-Tetradec-2-enoyl-CoA <=> (S)-3-Hydroxytetradecanoyl-CoA. (S)-3-Hydroxytetradecanoyl-CoA <=> trans-Tetradec-2-enoyl-CoA + H2O (R04740, EC 4.2.1.17). Catalysed by 3-hydroxyacyl-CoA dehydrogenase / enoyl-CoA hydratase / 3-hydroxybutyryl-CoA epimerase: fadJ.
7. (S)-3-Hydroxytetradecanoyl-CoA <=> 3-Oxotetradecanoyl-CoA. (S)-3-Hydroxytetradecanoyl-CoA + NAD+ <=> 3-Oxotetradecanoyl-CoA + NADH (R04739, EC 1.1.1.35). Catalysed by 3-hydroxyacyl-CoA dehydrogenase / enoyl-CoA hydratase / 3-hydroxybutyryl-CoA epimerase: fadJ.
8. 3-Oxotetradecanoyl-CoA <=> Lauroyl-CoA + Acetyl-CoA. Reaction R03858. No gene is listed for this step.
9. Lauroyl-CoA => 2-trans-Dodecenoyl-CoA. Lauroyl-CoA + FAD <=> 2-trans-Dodecenoyl-CoA + FADH2 (R03857, EC 1.3.99.-). Catalysed by acyl-CoA dehydrogenase: fadE_1, fadE_2.
10. 2-trans-Dodecenoyl-CoA <=> (S)-3-Hydroxydodecanoyl-CoA. (S)-3-Hydroxydodecanoyl-CoA <=> 2-trans-Dodecenoyl-CoA + H2O (R04170, EC 4.2.1.17). Catalysed by 3-hydroxyacyl-CoA dehydrogenase / enoyl-CoA hydratase / 3-hydroxybutyryl-CoA epimerase: fadJ.
11. (S)-3-Hydroxydodecanoyl-CoA <=> 3-Oxododecanoyl-CoA. (S)-3-Hydroxydodecanoyl-CoA + NAD+ <=> 3-Oxododecanoyl-CoA + NADH + H+ (R04741, EC 1.1.1.35). Catalysed by 3-hydroxyacyl-CoA dehydrogenase / enoyl-CoA hydratase / 3-hydroxybutyryl-CoA epimerase: fadJ.
12. 3-Oxododecanoyl-CoA <=> Decanoyl-CoA + Acetyl-CoA. Reaction R04742. No gene is listed for this step.
13. Decanoyl-CoA => trans-Dec-2-enoyl-CoA. Decanoyl-CoA + FAD <=> trans-Dec-2-enoyl-CoA + FADH2 (R04754, EC 1.3.99.-). Catalysed by acyl-CoA dehydrogenase: fadE_1, fadE_2.
14. trans-Dec-2-enoyl-CoA <=> (S)-Hydroxydecanoyl-CoA. (S)-Hydroxydecanoyl-CoA <=> trans-Dec-2-enoyl-CoA + H2O (R04744, EC 4.2.1.17). Catalysed by 3-hydroxyacyl-CoA dehydrogenase / enoyl-CoA hydratase / 3-hydroxybutyryl-CoA epimerase: fadJ.
15. (S)-Hydroxydecanoyl-CoA <=> 3-Oxodecanoyl-CoA. Reaction R04743. No gene is listed for this step.
16. 3-Oxodecanoyl-CoA <=> Octanoyl-CoA + Acetyl-CoA. Reaction R03778. No gene is listed for this step.
17. Octanoyl-CoA => trans-Oct-2-enoyl-CoA. Octanoyl-CoA + FAD <=> trans-Oct-2-enoyl-CoA + FADH2 (R03777, EC 1.3.99.-). Catalysed by acyl-CoA dehydrogenase: fadE_1, fadE_2.
18. trans-Oct-2-enoyl-CoA <=> (S)-3-Hydroxyoctanoyl-CoA. (S)-3-Hydroxyoctanoyl-CoA <=> trans-Oct-2-enoyl-CoA + H2O (R04746, EC 4.2.1.17). Catalysed by 3-hydroxyacyl-CoA dehydrogenase / enoyl-CoA hydratase / 3-hydroxybutyryl-CoA epimerase: fadJ.
19. (S)-3-Hydroxyoctanoyl-CoA <=> 3-Oxooctanoyl-CoA. (S)-3-Hydroxyoctanoyl-CoA + NAD+ <=> 3-Oxooctanoyl-CoA + NADH + H+ (R04745, EC 1.1.1.35). Catalysed by 3-hydroxyacyl-CoA dehydrogenase / enoyl-CoA hydratase / 3-hydroxybutyryl-CoA epimerase: fadJ.
20. 3-Oxooctanoyl-CoA <=> Hexanoyl-CoA + Acetyl-CoA. Reaction R04747. No gene is listed for this step.
21. Hexanoyl-CoA => trans-Hex-2-enoyl-CoA. Hexanoyl-CoA + FAD <=> trans-Hex-2-enoyl-CoA + FADH2 (R04751, EC 1.3.99.-). Catalysed by acyl-CoA dehydrogenase: fadE_1, fadE_2.
22. trans-Hex-2-enoyl-CoA <=> (S)-Hydroxyhexanoyl-CoA. (S)-Hydroxyhexanoyl-CoA <=> trans-Hex-2-enoyl-CoA + H2O (R04749, EC 4.2.1.17). Catalysed by 3-hydroxyacyl-CoA dehydrogenase / enoyl-CoA hydratase / 3-hydroxybutyryl-CoA epimerase: fadJ.
23. (S)-Hydroxyhexanoyl-CoA <=> 3-Oxohexanoyl-CoA. (S)-Hydroxyhexanoyl-CoA + NAD+ <=> 3-Oxohexanoyl-CoA + NADH + H+ (R04748, EC 1.1.1.35). Catalysed by 3-hydroxyacyl-CoA dehydrogenase / enoyl-CoA hydratase / 3-hydroxybutyryl-CoA epimerase: fadJ.
24. 3-Oxohexanoyl-CoA <=> Butanoyl-CoA + Acetyl-CoA. Acetyl-CoA + Butanoyl-CoA <=> CoA + 3-Oxohexanoyl-CoA (R01177, EC 2.3.1.9). Catalysed by acetyl-CoA C-acetyltransferase: fadI (AQULUS_10180), thlA_1 (AQULUS_10910), thlA_2 (AQULUS_22860).
25. Butanoyl-CoA <=> Crotonoyl-CoA. Butanoyl-CoA + FAD <=> FADH2 + Crotonoyl-CoA (R01175, EC 1.3.99.-). Catalysed by acyl-CoA dehydrogenase: fadE_1, fadE_2.
26. Crotonoyl-CoA <=> (S)-3-Hydroxybutanoyl-CoA. (S)-3-Hydroxybutanoyl-CoA <=> Crotonoyl-CoA + H2O (R03026, EC 4.2.1.17). Catalysed by 3-hydroxyacyl-CoA dehydrogenase / enoyl-CoA hydratase / 3-hydroxybutyryl-CoA epimerase: fadJ.
27. (S)-3-Hydroxybutanoyl-CoA <=> Acetoacetyl-CoA. (S)-3-Hydroxybutanoyl-CoA + NAD+ <=> Acetoacetyl-CoA + NADH + H+ (R01975, EC 1.1.1.35). Catalysed by 3-hydroxyacyl-CoA dehydrogenase / enoyl-CoA hydratase / 3-hydroxybutyryl-CoA epimerase: fadJ.
28. Acetoacetyl-CoA <=> Acetyl-CoA. 2 Acetyl-CoA <=> CoA + Acetoacetyl-CoA (R00238, EC 2.3.1.9). Catalysed by acetyl-CoA C-acetyltransferase: fadI, thlA_1, thlA_2.

Further reactions
- Hexadecanoic acid => Palmitoyl-CoA. ATP + Hexadecanoic acid + CoA <=> AMP + Palmitoyl-CoA + Diphosphate (R01280, EC 6.2.1.3). Catalysed by long-chain-fatty-acid---CoA ligase: fadD (AQULUS_10060), lcfB (AQULUS_13530).
- Hexadecanoyl-[acp] => 3-Oxostearoyl-[acp]. Hexadecanoyl-[acp] + Malonyl-[acyl-carrier protein] <=> 3-Oxostearoyl-[acp] + Acyl-carrier protein + CO2 (R07762, EC 2.3.1.179). Catalysed by 3-oxoacyl-[acyl-carrier-protein] synthase II: fabF.
- 3-Oxostearoyl-[acp] => (3R)-3-Hydroxyoctadecanoyl-[acyl-carrier protein]. 3-Oxostearoyl-[acp] + NADPH + H+ <=> (3R)-3-Hydroxyoctadecanoyl-[acyl-carrier protein] + NADP+ (R07763, EC 1.1.1.100). Catalysed by 3-oxoacyl-[acyl-carrier protein] reductase: fabG_1, fabG_2.
- (3R)-3-Hydroxyoctadecanoyl-[acyl-carrier protein] => (2E)-Octadecenoyl-[acp]. (3R)-3-Hydroxyoctadecanoyl-[acyl-carrier protein] <=> (2E)-Octadecenoyl-[acp] + H2O (R07764, EC 2.3.1.-, 4.2.1.-). Catalysed by 3-hydroxyacyl-[acyl-carrier-protein] dehydratase: fabZ.
- Links Stearoyl-CoA and Oleoyl-CoA. Stearoyl-CoA + 2 Ferrocytochrome b5 + Oxygen + 2 H+ <=> Oleoyl-CoA + 2 Ferricytochrome b5 + 2 H2O (R02222, EC 1.14.19.1). Catalysed by stearoyl-CoA desaturase (Delta-9 desaturase): AQULUS_01780, AQULUS_19210.

Modules complete in this genome
- beta-Oxidation, acyl-CoA synthesis (M00086)
- Fatty acid biosynthesis, initiation (M00082)
- Fatty acid biosynthesis, elongation (M00083)
